Caffeine metabolism in Clostridioides difficile QCD 63q42
Subsystem of AGORA2 Clostridioides difficile QCD 63q42, a genome-scale metabolic model of Clostridioides difficile QCD 63q42, version 2.01. It holds 5 reactions and 2 genes.

reaction | equation | compartment | EC | gene rule | PMID
17DMXOR: 1,7-dimethylxanthine:oxygen oxidoreductase | Water + O2 + Paraxanthine -> 1,7-Dimethyluric acid + Hydrogen peroxide | cytosol | - | WP_009894985.1 | -
1MXOR: 1-methylxanthine:oxygen oxidoreductase | 1-Methylxanthine + Water + O2 -> 1-Methyluric acid + Hydrogen peroxide | cytosol | - | WP_009894985.1 | -
37DMXOR: 3,7-dimethylxanthine:oxygen oxidoreductase | 3,7-Dimethylxanthine + Water + O2 -> 3,7-Dimethyluric acid + Hydrogen peroxide | cytosol | - | WP_009894985.1 | -
CFTCL: Caffeate carboxy-lyase | trans-caffeate + proton <-> 3,4-Dihydroxystyrene + Carbon dioxide | cytosol | - | WP_009897704.1 | -
MXOR: 7-methylxanthine:oxygen oxidoreductase | 7-Methylxanthine + Water + O2 -> 7-Methyluric acid + Hydrogen peroxide | cytosol | - | WP_009894985.1 | -